Naphthalene degradation in Lactobacillus sakei subsp. sakei (strain 23K)
Subsystem of Path2Models BMID000000140363, a genome-scale metabolic model of Lactobacillus sakei subsp. sakei (strain 23K). It holds 2 reactions and 5 genes.
The model assigns no subsystems; reactions are grouped by the KEGG pathway of their KEGG reaction, so a group may be only a fragment of its pathway. Arrows are two-way because the pipeline did not curate directions.

- H(+) + NADH(2-) + 1-naphthaldehyde <-> (1-naphthyl)methanol + NAD(+) in the intracellular. 1-hydroxymethylnaphthalene:NAD+ oxidoreductase (EC 1.1.1.1), encoded by LSA0258 or LSA0379 or LSA0925 or LSA1364 or LSA1702.
- H(+) + NADH(2-) + 2-naphthaldehyde <-> (2-naphthyl)methanol + NAD(+) in the intracellular. (2-naphthyl)methanol:NAD+ oxidoreductase (EC 1.1.1.1, 1.1.1.90), encoded by LSA0258 or LSA0379 or LSA0925 or LSA1364 or LSA1702.